Tyrosine metabolism in Bordetella pertussis (strain Tohama I / ATCC BAA-589 / NCTC 13251)
Subsystem of Path2Models BMID000000141428, a genome-scale metabolic model of Bordetella pertussis (strain Tohama I / ATCC BAA-589 / NCTC 13251). It holds 16 reactions and 29 genes.
The model assigns no subsystems; reactions are grouped by the KEGG pathway of their KEGG reaction, so a group may be only a fragment of its pathway. Arrows are two-way because the pipeline did not curate directions.

1. Succinate-semialdehyde:NADP+ oxidoreductase, EC 1.2.1.16, 1.2.1.79
   2 H(+) + succinate(2-) + NADPH ⇌ 4-oxobutanoate + H2O + NADP(+)  (intracellular)
   Genes: BP0757 or BP0919 or BP1976 or BP3624 or MetaCyc_BP0757_MONOMER or MetaCyc_BP0919_MONOMER or MetaCyc_BP1976_MONOMER

2. Succinate-semialdehyde:NAD+ oxidoreductase, EC 1.2.1.16, 1.2.1.24
   2 H(+) + NADH(2-) + succinate(2-) ⇌ 4-oxobutanoate + H2O + NAD(+)  (intracellular)
   Genes: BP0757 or BP0919 or BP1976 or BP3624

3. 3,4-dihydroxyphenylethyleneglycol:NAD+ oxidoreductase, EC 1.1.1.1
   3,4-dihydroxyphenylethyleneglycol + NAD(+) ⇌ H(+) + NADH(2-) + 3,4-dihydroxymandelaldehyde  (intracellular)
   Genes: BP0777 or BP2601 or BP3751 or MetaCyc_BP3751_MONOMER

4. 3,4-Dihydroxymandelaldehyde:NAD+ oxidoreductase, EC 1.2.1.3, 1.2.1.5
   H(+) + H(+) + NADH(2-) + 3,4-dihydroxymandelate ⇌ 3,4-dihydroxymandelaldehyde + H2O + NAD(+)  (intracellular)
   Genes: MetaCyc_BP2157_MONOMER or MetaCyc_BP0360_MONOMER

5. 3,4-Dihydroxyphenylacetaldehyde:NAD+ oxidoreductase, EC 1.2.1.29, 1.2.1.3, 1.2.1.5
   2 H(+) + NADH(2-) + (3,4-dihydroxyphenyl)acetate ⇌ 3,4-dihydroxyphenylacetaldehyde + H2O + NAD(+)  (intracellular)
   Genes: MetaCyc_BP2157_MONOMER or MetaCyc_BP0360_MONOMER

6. 3-Methoxy-4-hydroxyphenylglycolaldehyde:NAD+ oxidoreductase, EC 1.2.1.3, 1.2.1.5
   2 H(+) + NADH(2-) + vanillylmandelate ⇌ 3-methoxy-4-hydroxyphenylglycolaldehyde + H2O + NAD(+)  (intracellular)
   Genes: MetaCyc_BP2157_MONOMER or MetaCyc_BP0360_MONOMER

7. 4-Hydroxyphenylethanol:NAD+ oxidoreductase, EC 1.1.1.1, 1.1.1.90
   H(+) + NADH(2-) + (4-hydroxyphenyl)acetaldehyde ⇌ 2-(4-hydroxyphenyl)ethanol + NAD(+)  (intracellular)
   Genes: MetaCyc_BP3751_MONOMER

8. 3-Maleylpyruvate cis-trans-isomerase, EC 5.2.1.2, 5.2.1.4
   3-maleylpyruvate ⇌ 3-fumarylpyruvate  (intracellular)
   Genes: BP1238

9. 3-fumarylpyruvate fumarylhydrolase, EC 3.7.1.-, 3.7.1.20, 3.7.1.5
   H2O + 3-fumarylpyruvate ⇌ H(+) + pyruvate + fumarate(2-)  (intracellular)
   Genes: BP2532

10. 4-fumarylacetoacetate fumarylhydrolase, EC 3.7.1.2
   H2O + 4-fumarylacetoacetate(2-) ⇌ H(+) + acetoacetate + fumarate(2-)  (intracellular)
   Genes: BP3135 or MetaCyc_BP3135_MONOMER

11. L-tyrosine:pyruvate aminotransferase, EC 2.6.1.58
   pyruvate + L-tyrosine zwitterion ⇌ 3-(4-hydroxyphenyl)pyruvate + L-alanine zwitterion  (intracellular)
   Genes: BP1185 or BP1795 or BP2194 or BP2858 or BP3769

12. 4-Hydroxyphenylpyruvate:oxygen oxidoreductase (hydroxylating,decarboxylating), EC 1.13.11.27
   CO(2) + homogentisate ⇌ 3-(4-hydroxyphenyl)pyruvate + dioxygen  (intracellular)
   Genes: BP3040 or MetaCyc_BP3040_MONOMER

13. L-tyrosine:2-oxoglutarate aminotransferase, EC 2.6.1.1, 2.6.1.5, 2.6.1.57, 2.6.1.9
   2-oxoglutarate + L-tyrosine zwitterion ⇌ 3-(4-hydroxyphenyl)pyruvate + L-glutamate  (intracellular)
   Genes: BP1185 or BP2194 or BP3769 or BP1795 or BP2858 or MetaCyc_BP2858_MONOMER or MetaCyc_BP1795_MONOMER

14. L-Tyrosine:oxygen oxidoreductase (deaminating), EC 1.4.3.2
   H(+) + H2O + dioxygen + L-tyrosine zwitterion ⇌ H(+) + NH4(+) + 3-(4-hydroxyphenyl)pyruvate + hydrogen peroxide  (intracellular)
   Genes: BP1185 or BP1795 or BP2194 or BP2858 or BP3769

15. Homogentisate:oxygen 1,2-oxidoreductase (decyclizing), EC 1.13.11.5
   H(+) + 4-maleylacetoacetate ⇌ homogentisate + dioxygen  (intracellular)
   Genes: BP3134 or MetaCyc_BP3134_MONOMER

16. 4-Maleylacetoacetate cis-trans-isomerase, EC 5.2.1.2
   4-maleylacetoacetate ⇌ 4-fumarylacetoacetate(2-)  (intracellular)
   Genes: MetaCyc_BP1238_MONOMER